Metabolic pathways - Sinorhizobium sp. RAC02 (part 9 of 9)
KEGG pathway six01100
Organism: Sinorhizobium sp. RAC02 (Prokaryotes > Bacteria > Alphaproteobacteria > Sinorhizobium)
Genes are placed on KEGG's reference pathway by orthology. The organism may not use every step.

Further reactions
* Imidazole-4-acetaldehyde <=> Imidazole-4-acetate. Imidazole-4-acetaldehyde + NAD+ + H2O <=> Imidazole-4-acetate + NADH + H+ (R04065, EC 1.2.1.3). Catalysed by aldehyde dehydrogenase (NAD+): BSY16_3599, BSY16_5433, BSY16_6181, BSY16_73.
* Mannitol <=> D-Mannitol 1-phosphate. D-Mannitol 1-phosphate + H2O <=> Mannitol + Orthophosphate (R02167, EC 3.1.3.22). Catalysed by mannitol-1-/sugar-/sorbitol-6-phosphatase: BSY16_3031.
* Nicotinamide-beta-riboside <=> Nicotinamide. Nicotinamide-beta-riboside + Orthophosphate <=> Nicotinamide + alpha-D-Ribose 1-phosphate (R02294, EC 2.4.2.1). Catalysed by purine-nucleoside phosphorylase: BSY16_2997.
* Nicotinamide-beta-riboside <=> Nicotinamide D-ribonucleotide. Nicotinamide D-ribonucleotide + H2O <=> Nicotinamide-beta-riboside + Orthophosphate (R02323, EC 3.1.3.5). Catalysed by 5'/3'-nucleotidase: surE; 5'-nucleotidase / UDP-sugar diphosphatase: BSY16_3874.
* Nicotinamide D-ribonucleotide <=> NAD+. NAD+ + H2O <=> AMP + Nicotinamide D-ribonucleotide (R00103, EC 3.6.1.22, 3.6.1.9). Catalysed by NAD+ diphosphatase: BSY16_2599; nucleoside triphosphate diphosphatase: BSY16_1078.
* Nicotinamide D-ribonucleotide <=> NAD+. ATP + Nicotinamide D-ribonucleotide <=> Diphosphate + NAD+ (R00137, EC 2.7.7.18). Catalysed by nicotinate-nucleotide adenylyltransferase: nadD.
* Nicotinamide D-ribonucleotide <=> Nicotinamide. Nicotinamide D-ribonucleotide + Diphosphate <=> Nicotinamide + 5-Phospho-alpha-D-ribose 1-diphosphate (R01271, EC 2.4.2.12). Catalysed by nicotinamide phosphoribosyltransferase: BSY16_2553.
* Nicotinamide D-ribonucleotide <=> Nicotinate D-ribonucleotide. Nicotinamide D-ribonucleotide + H2O <=> Nicotinate D-ribonucleotide + Ammonia (R02322, EC 3.5.1.42). Catalysed by nicotinamide-nucleotide amidase: cinA (BSY16_1066).
* L-Rhamnose <=> L-Rhamnulose (R02437, EC 5.3.1.14). Catalysed by L-rhamnose isomerase / sugar isomerase: rhaI (BSY16_2545).
* L-Rhamnofuranose <=> L-Rhamnono-1,4-lactone. L-Rhamnofuranose + NAD+ <=> L-Rhamnono-1,4-lactone + NADH + H+ (R03942, EC 1.1.1.173). Catalysed by L-rhamnose 1-dehydrogenase: BSY16_5763.
* L-Rhamnonate <=> 2-Dehydro-3-deoxy-L-rhamnonate. L-Rhamnonate <=> 2-Dehydro-3-deoxy-L-rhamnonate + H2O (R03774, EC 4.2.1.90). Catalysed by L-rhamnonate dehydratase: BSY16_3453.
* 2-Dehydro-3-deoxy-L-rhamnonate <=> (S)-Lactaldehyde. 2-Dehydro-3-deoxy-L-rhamnonate <=> (S)-Lactaldehyde + Pyruvate (R02261, EC 4.1.2.53). Catalysed by 2-dehydro-3-deoxy-L-rhamnonate aldolase: BSY16_5483.
* 2,4-Diketo-3-deoxy-L-fuconate <=> (S)-Lactate. 2,4-Diketo-3-deoxy-L-fuconate + H2O <=> (S)-Lactate + Pyruvate (R10691, EC 3.7.1.26). Catalysed by 2,4-didehydro-3-deoxy-L-rhamnonate hydrolase: BSY16_80.
* Deoxycytidine <=> Deoxyuridine. Deoxycytidine + H2O <=> Deoxyuridine + Ammonia (R02485, EC 3.5.4.5). Catalysed by cytidine deaminase: cdd.
* Deoxyuridine <=> dUMP. ATP + Deoxyuridine <=> ADP + dUMP (R02099, EC 2.7.1.21). Catalysed by thymidine kinase: BSY16_293.
* Deoxyuridine <=> dUMP. dUMP + H2O <=> Deoxyuridine + Orthophosphate (R02102, EC 3.1.3.5, 3.1.3.89). Catalysed by 5'/3'-nucleotidase: surE; 5'-nucleotidase: BSY16_1756; 5'-nucleotidase / UDP-sugar diphosphatase: BSY16_3874.
* Deoxyuridine <=> Uracil. Deoxyuridine + Orthophosphate <=> Uracil + 2-Deoxy-D-ribose 1-phosphate (R02484, EC 2.4.2.4, 2.4.2.1). Catalysed by thymidine phosphorylase: deoA; purine-nucleoside phosphorylase: BSY16_2997.
* (R)-Lactaldehyde <=> Methylglyoxal. (R)-Lactaldehyde + NAD+ <=> Methylglyoxal + NADH + H+ (R02527, EC 1.1.1.79). Catalysed by glyoxylate/hydroxypyruvate reductase: BSY16_3020.
* (R)-S-Lactoylglutathione <=> Methylglyoxal. (R)-S-Lactoylglutathione <=> Glutathione + Methylglyoxal (R02530, EC 4.4.1.5). Catalysed by lactoylglutathione lyase: BSY16_1244.
* beta-D-Fructose 6-phosphate <=> alpha-D-Glucose 6-phosphate. alpha-D-Glucose 6-phosphate <=> beta-D-Fructose 6-phosphate (R02740, EC 5.3.1.9). Catalysed by glucose-6-phosphate isomerase: BSY16_2720.
* 2-Deoxy-D-ribose 1-phosphate <=> 2-Deoxy-D-ribose 5-phosphate (R02749, EC 5.4.2.7). Catalysed by phosphopentomutase: deoB.
* 2-Deoxy-D-ribose 5-phosphate <=> D-Glyceraldehyde 3-phosphate. 2-Deoxy-D-ribose 5-phosphate <=> D-Glyceraldehyde 3-phosphate + Acetaldehyde (R01066, EC 4.1.2.4). Catalysed by deoxyribose-phosphate aldolase: deoC (BSY16_2998).
* 2-Deoxy-D-ribose 5-phosphate <=> Deoxyribose. 2-Deoxy-D-ribose 5-phosphate + ADP <=> Deoxyribose + ATP (R02750, EC 2.7.1.15). Catalysed by ribokinase: BSY16_2758.
* 3-Oxoacyl-[acyl-carrier protein] <=> (3R)-3-Hydroxyacyl-[acyl-carrier protein]. (3R)-3-Hydroxyacyl-[acyl-carrier protein] + NADP+ <=> 3-Oxoacyl-[acyl-carrier protein] + NADPH + H+ (R02767, EC 1.1.1.100). Catalysed by 3-oxoacyl-[acyl-carrier protein] reductase: fabG, BSY16_1836, BSY16_3567, BSY16_4119, BSY16_4364, BSY16_4761, BSY16_4762, BSY16_5371, BSY16_6191.
* (3R)-3-Hydroxyacyl-[acyl-carrier protein] <=> trans-2,3-Dehydroacyl-[acyl-carrier protein]. (3R)-3-Hydroxyacyl-[acyl-carrier protein] <=> trans-2,3-Dehydroacyl-[acyl-carrier protein] + H2O (R10208, EC 4.2.1.59). Catalysed by 3-hydroxyacyl-[acyl-carrier protein] dehydratase / trans-2-decenoyl-[acyl-carrier protein] isomerase: fabA; 3-hydroxyacyl-[acyl-carrier-protein] dehydratase: fabZ, BSY16_800.
* UDP-N-acetylmuramoyl-L-alanine <=> UDP-N-acetylmuramoyl-L-alanyl-D-glutamate. ATP + UDP-N-acetylmuramoyl-L-alanine + D-Glutamate <=> ADP + Orthophosphate + UDP-N-acetylmuramoyl-L-alanyl-D-glutamate (R02783, EC 6.3.2.9). Catalysed by UDP-N-acetylmuramoylalanine--D-glutamate ligase: murD (BSY16_618).
* UDP-N-acetylmuramoyl-L-alanyl-gamma-D-glutamyl-L-lysine <=> UDPMurNAc(oyl-L-Ala-D-gamma-Glu-L-Lys-D-Ala-D-Ala). ATP + UDP-N-acetylmuramoyl-L-alanyl-gamma-D-glutamyl-L-lysine + D-Alanyl-D-alanine <=> ADP + Orthophosphate + UDPMurNAc(oyl-L-Ala-D-gamma-Glu-L-Lys-D-Ala-D-Ala) (R04573, EC 6.3.2.10). Catalysed by UDP-N-acetylmuramoyl-tripeptide--D-alanyl-D-alanine ligase: murF.
* UDPMurNAc(oyl-L-Ala-D-gamma-Glu-L-Lys-D-Ala-D-Ala) <=> MurAc(oyl-L-Ala-D-gamma-Glu-L-Lys-D-Ala-D-Ala)-diphospho-undecaprenol. UDPMurNAc(oyl-L-Ala-D-gamma-Glu-L-Lys-D-Ala-D-Ala) + di-trans,poly-cis-Undecaprenyl phosphate <=> UMP + MurAc(oyl-L-Ala-D-gamma-Glu-L-Lys-D-Ala-D-Ala)-diphospho-undecaprenol (R05629, EC 2.7.8.13). Catalysed by phospho-N-acetylmuramoyl-pentapeptide-transferase: mraY.
* MurAc(oyl-L-Ala-D-gamma-Glu-L-Lys-D-Ala-D-Ala)-diphospho-undecaprenol <=> Undecaprenyl-diphospho-N-acetylmuramoyl-(N-acetylglucosamine)-L-alanyl-gamma-D-glutamyl-L-lysyl-D-alanyl-D-alanine. MurAc(oyl-L-Ala-D-gamma-Glu-L-Lys-D-Ala-D-Ala)-diphospho-undecaprenol + UDP-N-acetyl-alpha-D-glucosamine <=> Undecaprenyl-diphospho-N-acetylmuramoyl-(N-acetylglucosamine)-L-alanyl-gamma-D-glutamyl-L-lysyl-D-alanyl-D-alanine + UDP (R05662, EC 2.4.1.227). Catalysed by UDP-N-acetylglucosamine--N-acetylmuramyl-(pentapeptide) pyrophosphoryl-undecaprenol N-acetylglucosamine transferase: murG.
* XTP <=> Xanthosine 5'-phosphate. XTP + H2O <=> Xanthosine 5'-phosphate + Diphosphate (R02720, EC 3.6.1.66). Catalysed by XTP/dITP diphosphohydrolase: rdgB.
* Pantetheine <=> Pantetheine 4'-phosphate. ATP + Pantetheine <=> ADP + Pantetheine 4'-phosphate (R02971, EC 2.7.1.33). Catalysed by type I pantothenate kinase: coaA.
* UDP-N-acetylmuramoyl-L-alanine <=> UDP-N-acetylmuramate. ATP + UDP-N-acetylmuramate + L-Alanine <=> ADP + Orthophosphate + UDP-N-acetylmuramoyl-L-alanine (R03193, EC 6.3.2.8). Catalysed by UDP-N-acetylmuramate--alanine ligase: murC (BSY16_621).
* 4-Trimethylammoniobutanal <=> 4-Trimethylammoniobutanoate. 4-Trimethylammoniobutanal + NAD+ + H2O <=> 4-Trimethylammoniobutanoate + NADH + H+ (R03283, EC 1.2.1.3). Catalysed by aldehyde dehydrogenase (NAD+): BSY16_3599, BSY16_5433, BSY16_6181, BSY16_73.
* 3-Hydroxyphenylacetate <=> 3,4-Dihydroxyphenylacetate. 3-Hydroxyphenylacetate + Oxygen + NADH + H+ <=> 3,4-Dihydroxyphenylacetate + NAD+ + H2O (R03299, EC 1.14.14.9). Catalysed by 4-hydroxyphenylacetate 3-monooxygenase: BSY16_2360, BSY16_3678, BSY16_4601.
* 2-Carboxy-2,5-dihydro-5-oxofuran-2-acetate <=> 3-Carboxy-cis,cis-muconate (R03307, EC 5.5.1.2). Catalysed by 3-carboxy-cis,cis-muconate cycloisomerase: pcaB (BSY16_2888).
* 3-Carboxy-cis,cis-muconate <=> 3,4-Dihydroxybenzoate. 3,4-Dihydroxybenzoate + Oxygen <=> 3-Carboxy-cis,cis-muconate (R01631, EC 1.13.11.3). Catalysed by protocatechuate 3,4-dioxygenase, alpha subunit: pcaG (BSY16_2889); protocatechuate 3,4-dioxygenase, beta subunit: pcaH (BSY16_2890).
* 2-Carboxy-2,5-dihydro-5-oxofuran-2-acetate <=> 2-Oxo-2,3-dihydrofuran-5-acetate. 2-Carboxy-2,5-dihydro-5-oxofuran-2-acetate <=> 2-Oxo-2,3-dihydrofuran-5-acetate + CO2 (R03470, EC 4.1.1.44). Catalysed by 4-carboxymuconolactone decarboxylase: pcaC (BSY16_2891), BSY16_4972.
* 2',3'-Cyclic AMP <=> 3'-AMP. 2',3'-Cyclic AMP + H2O <=> 3'-AMP (R03537, EC 3.1.4.16). Catalysed by 2',3'-cyclic-nucleotide 2'-phosphodiesterase: BSY16_3924.
* 3'-AMP <=> Adenosine. 3'-AMP + H2O <=> Adenosine + Orthophosphate (R01562, EC 3.1.3.6). Catalysed by 5'/3'-nucleotidase: surE.
* 2',3'-Cyclic UMP <=> 3'-UMP. 2',3'-Cyclic UMP + H2O <=> 3'-UMP (R03538, EC 3.1.4.16). Catalysed by 2',3'-cyclic-nucleotide 2'-phosphodiesterase: BSY16_3924.
* 3'-UMP <=> Uridine. 3'-UMP + H2O <=> Uridine + Orthophosphate (R01877, EC 3.1.3.6). Catalysed by 5'/3'-nucleotidase: surE.
* Carbamate <=> Carbamoyl phosphate. ATP + Carbamate <=> ADP + Carbamoyl phosphate (R01395, EC 6.3.5.5). Catalysed by carbamoyl-phosphate synthase large subunit: carB; carbamoyl-phosphate synthase small subunit: carA.
* L-Selenocysteine <=> L-Alanine + Hydrogen selenide. L-Selenocysteine + Reduced acceptor <=> Hydrogen selenide + L-Alanine + Acceptor (R03599, EC 4.4.1.16). Catalysed by cysteine desulfurase / selenocysteine lyase: sufS (BSY16_1325).
* 2-Dehydro-3-deoxy-L-fuconate <=> L-Fuconate. L-Fuconate <=> 2-Dehydro-3-deoxy-L-fuconate + H2O (R03688, EC 4.2.1.68). Catalysed by L-fuconate dehydratase: BSY16_4918.
* Aminoacetone <=> Methylglyoxal. Aminoacetone + H2O + Oxygen <=> Methylglyoxal + Ammonia + Hydrogen peroxide (R02529, EC 1.4.3.21). Catalysed by primary-amine oxidase: BSY16_3732.
* Phylloquinone <=> Phylloquinol. Phylloquinone + NADH + H+ <=> Phylloquinol + NAD+ (R03816, EC 1.6.5.2). Catalysed by NAD(P)H dehydrogenase (quinone): BSY16_2908, BSY16_6074; NAD(P)H dehydrogenase (quinone): wrbA; NAD(P)H dehydrogenase (quinone): BSY16_719.
* Glutaminyl-tRNA <=> L-Glutamyl-tRNA(Gln). Glutaminyl-tRNA + L-Glutamate + Orthophosphate + ADP <=> L-Glutamyl-tRNA(Gln) + L-Glutamine + ATP + H2O (R03905, EC 6.3.5.7). Catalysed by aspartyl-tRNA(Asn)/glutamyl-tRNA(Gln) amidotransferase subunit A: gatA (BSY16_1499), BSY16_2362, BSY16_4769, BSY16_5237, BSY16_62; aspartyl-tRNA(Asn)/glutamyl-tRNA(Gln) amidotransferase subunit B: gatB (BSY16_1490); aspartyl-tRNA(Asn)/glutamyl-tRNA(Gln) amidotransferase subunit C: gatC (BSY16_1501).
* 2',3'-Cyclic CMP <=> 3'-CMP. 2',3'-Cyclic CMP + H2O <=> 3'-CMP (R03929, EC 3.1.4.16). Catalysed by 2',3'-cyclic-nucleotide 2'-phosphodiesterase: BSY16_3924.
* 3'-CMP <=> Cytidine. 3'-CMP + H2O <=> Cytidine + Orthophosphate (R02370, EC 3.1.3.6). Catalysed by 5'/3'-nucleotidase: surE.
* 3-Hydroxyisovaleryl-CoA <=> 3-Methylcrotonyl-CoA. 3-Hydroxyisovaleryl-CoA <=> 3-Methylcrotonyl-CoA + H2O (R04137, EC 4.2.1.17). Catalysed by enoyl-CoA hydratase: BSY16_2810; 3-hydroxyacyl-CoA dehydrogenase / enoyl-CoA hydratase / 3-hydroxybutyryl-CoA epimerase: BSY16_2683.
* 2-Aminoethylphosphonate <=> Phosphonoacetaldehyde. 2-Aminoethylphosphonate + Pyruvate <=> Phosphonoacetaldehyde + L-Alanine (R04152, EC 2.6.1.37). Catalysed by 2-aminoethylphosphonate-pyruvate transaminase: phnW (BSY16_5629).
* Globoside <=> alpha-D-Galactosyl-(1->4)-beta-D-galactosyl-(1->4)-beta-D-glucosyl-(1<->1)-ceramide. alpha-D-Galactosyl-(1->4)-beta-D-galactosyl-(1->4)-beta-D-glucosyl-(1<->1)-ceramide + N-Acetyl-D-galactosamine <=> Globoside + H2O (R04184, EC 3.2.1.52). Catalysed by hexosaminidase: BSY16_4878.
* (2S,3S)-3-Hydroxy-2-methylbutanoyl-CoA <=> 2-Methylacetoacetyl-CoA. (2S,3S)-3-Hydroxy-2-methylbutanoyl-CoA + NAD+ <=> 2-Methylacetoacetyl-CoA + NADH + H+ (R04203, EC 1.1.1.35). Catalysed by 3-hydroxyacyl-CoA dehydrogenase / enoyl-CoA hydratase / 3-hydroxybutyryl-CoA epimerase: BSY16_2683.
* (2S,3S)-3-Hydroxy-2-methylbutanoyl-CoA <=> 2-Methylbut-2-enoyl-CoA. (2S,3S)-3-Hydroxy-2-methylbutanoyl-CoA <=> 2-Methylbut-2-enoyl-CoA + H2O (R04204, EC 4.2.1.17). Catalysed by enoyl-CoA hydratase: BSY16_2810; 3-hydroxyacyl-CoA dehydrogenase / enoyl-CoA hydratase / 3-hydroxybutyryl-CoA epimerase: BSY16_2683.
* 2-Methylbut-2-enoyl-CoA <=> (S)-2-Methylbutanoyl-CoA. (S)-2-Methylbutanoyl-CoA + Acceptor <=> 2-Methylbut-2-enoyl-CoA + Reduced acceptor (R03172, EC 1.3.8.1, 1.3.8.7). Catalysed by butyryl-CoA dehydrogenase: BSY16_5677; acyl-CoA dehydrogenase: BSY16_3067, BSY16_4355, BSY16_548, BSY16_6073.
* 2-Pyrone-4,6-dicarboxylate <=> (1E)-4-Oxobut-1-ene-1,2,4-tricarboxylate. 2-Pyrone-4,6-dicarboxylate + H2O <=> (1E)-4-Oxobut-1-ene-1,2,4-tricarboxylate (R04277, EC 3.1.1.57). Catalysed by 2-pyrone-4,6-dicarboxylate lactonase: BSY16_5482.
* trans-3-Hydroxy-L-proline <=> 1-Pyrroline-2-carboxylate. trans-3-Hydroxy-L-proline <=> 1-Pyrroline-2-carboxylate + H2O (R04374, EC 4.2.1.77). Catalysed by trans-L-3-hydroxyproline dehydratase: BSY16_2971.
* N-Acetyl-D-galactosaminyl-(N-acetylneuraminyl)-D-galactosyl-D-glucosylceramide <=> GM3. N-Acetyl-D-galactosaminyl-(N-acetylneuraminyl)-D-galactosyl-D-glucosylceramide + H2O <=> GM3 + N-Acetyl-D-galactosamine (R04586, EC 3.2.1.52). Catalysed by hexosaminidase: BSY16_4878.
* Phenylpropanoate <=> cis-3-(Carboxy-ethyl)-3,5-cyclo-hexadiene-1,2-diol. Phenylpropanoate + Oxygen + NADH + H+ <=> cis-3-(Carboxy-ethyl)-3,5-cyclo-hexadiene-1,2-diol + NAD+ (R06782, EC 1.14.12.19). Catalysed by 3-phenylpropionate/trans-cinnamate dioxygenase ferredoxin reductase component: BSY16_219, BSY16_2202, BSY16_4248, BSY16_4858; 3-phenylpropionate/trans-cinnamate dioxygenase ferredoxin component: BSY16_218, BSY16_4253, BSY16_4856.
* 5-Hydroxyindoleacetaldehyde <=> 5-Hydroxyindoleacetate. 5-Hydroxyindoleacetaldehyde + NAD+ + H2O <=> 5-Hydroxyindoleacetate + H+ + NADH (R04903, EC 1.2.1.3). Catalysed by aldehyde dehydrogenase (NAD+): BSY16_3599, BSY16_5433, BSY16_6181, BSY16_73.
* 5-Hydroxykynurenamine <=> 5-Hydroxykynurenine. 5-Hydroxykynurenamine + CO2 <=> 5-Hydroxykynurenine (R04909, EC 4.1.1.28). Catalysed by aromatic-L-amino-acid/L-tryptophan decarboxylase: BSY16_3673.
* L-Selenocystathionine <=> Selenohomocysteine. L-Selenocystathionine + H2O <=> Selenohomocysteine + Ammonia + Pyruvate (R04941, EC 4.4.1.13). Catalysed by cysteine-S-conjugate beta-lyase: metC.
* Selenohomocysteine <=> L-Selenomethionine. Selenohomocysteine + 5-Methyltetrahydropteroyltri-L-glutamate <=> L-Selenomethionine + Tetrahydropteroyltri-L-glutamate (R09365, EC 2.1.1.13, 2.1.1.14). Catalysed by 5-methyltetrahydrofolate--homocysteine methyltransferase: metH, BSY16_755, BSY16_776; 5-methyltetrahydropteroyltriglutamate--homocysteine methyltransferase: metE, BSY16_4525.
* L-Selenomethionine <=> Methaneselenol. L-Selenomethionine + H2O <=> Methaneselenol + Ammonia + 2-Oxobutanoate (R04770, EC 4.4.1.11). Catalysed by methionine-gamma-lyase: BSY16_4318.
* L-Selenomethionine <=> Selenomethionyl-tRNA(Met). ATP + L-Selenomethionine + tRNA(Met) <=> AMP + Diphosphate + Selenomethionyl-tRNA(Met) (R04773, EC 6.1.1.10). Catalysed by methionyl-tRNA synthetase: metG (BSY16_1235), metG (BSY16_6289).
* GA2 <=> Lactosylceramide. GA2 + H2O <=> Lactosylceramide + N-Acetyl-D-galactosamine (R03492, EC 3.2.1.52). Catalysed by hexosaminidase: BSY16_4878.
* 2',3'-Cyclic GMP <=> Guanosine 3'-phosphate. 2',3'-Cyclic GMP + H2O <=> Guanosine 3'-phosphate (R05135, EC 3.1.4.16). Catalysed by 2',3'-cyclic-nucleotide 2'-phosphodiesterase: BSY16_3924.
* Guanosine 3'-phosphate <=> Guanosine. Guanosine 3'-phosphate + H2O <=> Guanosine + Orthophosphate (R02148, EC 3.1.3.6). Catalysed by 5'/3'-nucleotidase: surE.
* Ethanol <=> Acetaldehyde. Ethanol + 2 Ferricytochrome c <=> 2 Ferrocytochrome c + Acetaldehyde + 2 H+ (R05198, EC 1.1.2.8). Catalysed by alcohol dehydrogenase (cytochrome c): BSY16_5721.
* trans-3-Chloroacrylic acid <=> trans-3-Chloroallyl aldehyde. trans-3-Chloroallyl aldehyde + H2O <=> trans-3-Chloroacrylic acid + 2 H+ (R05237, EC 1.2.1.3). Catalysed by aldehyde dehydrogenase (NAD+): BSY16_3599, BSY16_5433, BSY16_6181, BSY16_73.
* trans-3-Chloroallyl aldehyde <=> trans-3-Chloro-2-propene-1-ol. trans-3-Chloro-2-propene-1-ol + NAD+ <=> trans-3-Chloroallyl aldehyde + NADH + H+ (R05233, EC 1.1.1.1). Catalysed by alcohol dehydrogenase: BSY16_1935; S-(hydroxymethyl)glutathione dehydrogenase / alcohol dehydrogenase: BSY16_1304.
* cis-3-Chloroacrylic acid <=> cis-3-Chloroallyl aldehyde. cis-3-Chloroallyl aldehyde + H2O <=> cis-3-Chloroacrylic acid + 2 H+ (R05238, EC 1.2.1.3). Catalysed by aldehyde dehydrogenase (NAD+): BSY16_3599, BSY16_5433, BSY16_6181, BSY16_73.
* cis-3-Chloroallyl aldehyde <=> cis-3-Chloro-2-propene-1-ol. cis-3-Chloro-2-propene-1-ol + NAD+ <=> cis-3-Chloroallyl aldehyde + NADH + H+ (R05234, EC 1.1.1.1). Catalysed by alcohol dehydrogenase: BSY16_1935; S-(hydroxymethyl)glutathione dehydrogenase / alcohol dehydrogenase: BSY16_1304.
* Chloroacetic acid <=> Chloroacetaldehyde. Chloroacetaldehyde + NAD+ + H2O <=> Chloroacetic acid + NADH + H+ (R05286, EC 1.2.1.3). Catalysed by aldehyde dehydrogenase (NAD+): BSY16_3599, BSY16_5433, BSY16_6181, BSY16_73.
* Chloroacetaldehyde <=> 2-Chloroethanol. 2-Chloroethanol + 2 Ferricytochrome c <=> Chloroacetaldehyde + 2 Ferrocytochrome c + 2 H+ (R05285, EC 1.1.2.8). Catalysed by alcohol dehydrogenase (cytochrome c): BSY16_5721.
* Chloroacetic acid <=> Glycolate. Chloroacetic acid + H2O <=> Glycolate + Hydrochloric acid (R05287, EC 3.8.1.2). Catalysed by 2-haloacid dehalogenase: dehII (BSY16_1936), BSY16_2032, BSY16_5506.
* Adipyl-CoA <=> 5-Carboxy-2-pentenoyl-CoA. Adipyl-CoA + FAD <=> 5-Carboxy-2-pentenoyl-CoA + FADH2 (R06943, EC 1.3.99.-). Catalysed by acyl-CoA dehydrogenase: BSY16_5702.
* 2-Chloromaleylacetate <=> 2-Maleylacetate. 2-Chloromaleylacetate + NADH <=> 2-Maleylacetate + NAD+ + Cl- (R05355, EC 1.3.1.32). Catalysed by maleylacetate reductase: macA.
* Fluorene <=> Fluoren-9-ol. Fluorene + Oxygen + NADH + H+ <=> Fluoren-9-ol + NAD+ + H2O (R05422, EC 1.14.12.12, 1.14.12.-). Catalysed by naphthalene 1,2-dioxygenase ferredoxin reductase component: BSY16_5589.
* cis-2-Chloro-4-carboxymethylenebut-2-en-1,4-olide <=> 2-Chloromaleylacetate. cis-2-Chloro-4-carboxymethylenebut-2-en-1,4-olide + H2O <=> 2-Chloromaleylacetate (R05511, EC 3.1.1.45). Catalysed by carboxymethylenebutenolidase: BSY16_2234.
* 4-Chlorophenol <=> 4-Chlorocatechol. 4-Chlorophenol + Oxygen + NADPH + H+ <=> 4-Chlorocatechol + NADP+ + H2O (R05441, EC 1.14.13.20). Catalysed by 2,4-dichlorophenol 6-monooxygenase: tfdB (BSY16_5886).
* 4-Chlorocatechol <=> 5-Chloro-2-hydroxymuconic semialdehyde. 4-Chlorocatechol + Oxygen <=> 5-Chloro-2-hydroxymuconic semialdehyde (R05406, EC 1.13.11.2). Catalysed by catechol 2,3-dioxygenase: BSY16_1911.
* Biuret <=> Urea-1-carboxylate. Biuret + H2O <=> Urea-1-carboxylate + Ammonia (R05563, EC 3.5.1.84). Catalysed by biuret amidohydrolase: BSY16_4532, BSY16_5957.
* Cobalt-precorrin 3 <=> Cobalt-precorrin 4. Cobalt-precorrin 3 + S-Adenosyl-L-methionine <=> Cobalt-precorrin 4 + S-Adenosyl-L-homocysteine (R05809, EC 2.1.1.131). Catalysed by precorrin-3B C17-methyltransferase / cobalt-factor III methyltransferase: cobJ.
* L-Allothreonine <=> Glycine. L-Allothreonine <=> Glycine + Acetaldehyde (R06171, EC 4.1.2.48). Catalysed by threonine aldolase: BSY16_3863, BSY16_5570, BSY16_5733.
* Anthracene <=> Anthracene-cis-1,2-dihydrodiol. Anthracene + Oxygen + NADH + H+ <=> Anthracene-cis-1,2-dihydrodiol + NAD+ (R07704, EC 1.14.12.12). Catalysed by naphthalene 1,2-dioxygenase ferredoxin reductase component: BSY16_5589.
* 4-Fluorocatechol <=> 3-Fluoro-cis,cis-muconate. 4-Fluorocatechol + Oxygen <=> 3-Fluoro-cis,cis-muconate (R08115, EC 1.13.11.1). Catalysed by catechol 1,2-dioxygenase: BSY16_5914.
* 4-Fluoromuconolactone <=> 2-Maleylacetate. 4-Fluoromuconolactone + H2O <=> 2-Maleylacetate + Hydrofluoric acid (R08121, EC 3.1.1.45). Catalysed by carboxymethylenebutenolidase: BSY16_2234.
* FADH2 <=> FAD. FADH2 + NAD+ <=> FAD + NADH + H+ (R09748, EC 1.5.1.36). Catalysed by flavin-dependent trigonelline monooxygenase, reductase component: BSY16_4968, BSY16_5837.
* 1D-chiro-Inositol <=> 1-Keto-D-chiro-inositol. 1D-chiro-Inositol + NAD+ <=> 1-Keto-D-chiro-inositol + NADH + H+ (R09951, EC 1.1.1.369). Catalysed by myo-inositol 2-dehydrogenase / D-chiro-inositol 1-dehydrogenase: iolG, BSY16_5593, BSY16_5682, BSY16_6013, BSY16_6017.
* 1-Keto-D-chiro-inositol <=> 2,4,6/3,5-Pentahydroxycyclohexanone (R09952, EC 5.3.99.11). Catalysed by 2-keto-myo-inositol isomerase: BSY16_215.
* Linamarin <=> Acetone cyanohydrin. Linamarin + H2O <=> Acetone cyanohydrin + beta-D-Glucose (R10040, EC 3.2.1.21). Catalysed by beta-glucosidase: BSY16_3786.
* 2-Dehydro-3-deoxy-L-fuconate <=> 2,4-Diketo-3-deoxy-L-fuconate. 2-Dehydro-3-deoxy-L-fuconate + NAD+ <=> 2,4-Diketo-3-deoxy-L-fuconate + NADH + H+ (R10690, EC 1.1.1.434). Catalysed by 2-dehydro-3-deoxy-L-fuconate 4-dehydrogenase: BSY16_4917.
* L-Rhamnose <=> L-Rhamnono-1,4-lactone. L-Rhamnose + NADP+ <=> L-Rhamnono-1,4-lactone + NADPH + H+ (R10788, EC 1.1.1.377, 1.1.1.378). Catalysed by L-rhamnose 1-dehydrogenase: BSY16_5763.
* (S)-2-Aminobutanoate <=> 2-Oxobutanoate. (S)-2-Aminobutanoate + 2-Oxoglutarate <=> 2-Oxobutanoate + L-Glutamate (R10991, EC 2.6.1.42). Catalysed by branched-chain amino acid aminotransferase: BSY16_1934, ilvE.
* (S)-2-Aminobutanoate <=> gamma-L-Glutamyl-L-2-aminobutyrate. ATP + L-Glutamate + (S)-2-Aminobutanoate <=> ADP + Orthophosphate + gamma-L-Glutamyl-L-2-aminobutyrate (R10993, EC 6.3.2.2). Catalysed by glutamate---cysteine ligase: BSY16_2226.
* gamma-L-Glutamyl-L-2-aminobutyrate <=> Ophthalmate. ATP + gamma-L-Glutamyl-L-2-aminobutyrate + Glycine <=> ADP + Orthophosphate + Ophthalmate (R10994, EC 6.3.2.3). Catalysed by glutathione synthase: gshB, BSY16_5343.
* L-Rhamnose <=> L-Rhamnono-1,4-lactone. L-Rhamnose + NAD+ <=> L-Rhamnono-1,4-lactone + NADH + H+ (R10995, EC 1.1.1.378). Catalysed by L-rhamnose 1-dehydrogenase: BSY16_5763.
* H. pylori KDO2-lipid IVA <=> Stearoyl-KDO2-lipid IVA. Octadecanoyl-[acyl-carrier protein] + H. pylori KDO2-lipid IVA <=> Stearoyl-KDO2-lipid IVA + Acyl-carrier protein (R12193, EC 2.3.1.-). Catalysed by Kdo2-lipid IVA lauroyltransferase/acyltransferase: BSY16_804.
* Acyl-[acyl-carrier protein] <=> Acyl phosphate. Acyl-[acyl-carrier protein] + Orthophosphate <=> Acyl phosphate + Acyl-carrier protein (R12240, EC 2.3.1.274). Catalysed by phosphate acyltransferase: plsX (BSY16_1617).
* Daidzin <=> Daidzein. Daidzin + H2O <=> Daidzein + beta-D-Glucose (R13051, EC 3.2.1.21). Catalysed by beta-glucosidase: BSY16_3786.
* Acyl-[acyl-carrier protein] + Malonyl-[acyl-carrier protein] <=> 3-Oxoacyl-[acyl-carrier protein] + CO2 + Acyl-carrier protein (R02768, EC 2.3.1.179, 2.3.1.41). Catalysed by 3-oxoacyl-[acyl-carrier-protein] synthase I: BSY16_2574; 3-oxoacyl-[acyl-carrier-protein] synthase II: fabF, BSY16_801, BSY16_802.

Other genes on the map
* ccoN (BSY16_807): cytochrome c oxidase, cbb3-type, subunit I [K00404; EC 7.1.1.9]
* ccoO (BSY16_808): cytochrome c oxidase, cbb3-type, subunit II [K00405]
* ccoP (BSY16_810): cytochrome c oxidase, cbb3-type, subunit III [K00406]
* BSY16_809: cbb3-type cytochrome oxidase component FixQ family protein [K00407]
* petA (BSY16_343): ubiquinol-cytochrome c reductase, iron-sulfur subunit [K00411; EC 7.1.1.8]
* BSY16_344: hypothetical protein [K00412]
* BSY16_345: cytochrome C1 family protein [K00413]
* atpB (BSY16_2161): ATP synthase F0, A subunit [K02108]
* atpB (BSY16_2942): ATP synthase F0, A subunit [K02108]
* atpF (BSY16_2158): ATP synthase F0, B subunit [K02109]
* BSY16_2159: ATP synthase B/B' CF family protein [K02109]
* BSY16_2160: ATP synthase subunit C family protein [K02110]
* atpA (BSY16_3441): ATP synthase F1, alpha subunit [K02111; EC 7.1.2.2, 7.2.2.1]
* atpD (BSY16_3443): ATP synthase F1, beta subunit [K02112; EC 7.1.2.2, 7.2.2.1]
* atpH (BSY16_3440): ATP synthase F1, delta subunit [K02113]
* atpC (BSY16_3444): ATP synthase F1, epsilon subunit [K02114]
* atpG (BSY16_3442): ATP synthase F1, gamma subunit [K02115]
* BSY16_2060: cytochrome c oxidase assembly CtaG/Cox11 family protein [K02258]
* ctaD (BSY16_2063): cytochrome c oxidase, subunit I [K02274; EC 7.1.1.9]
* coxB (BSY16_2064): cytochrome c oxidase, subunit II [K02275; EC 7.1.1.9]
* coxB (BSY16_4654): cytochrome c oxidase, subunit II [K02275; EC 7.1.1.9]
* BSY16_2059: cytochrome c oxidase subunit III family protein [K02276; EC 7.1.1.9]
* cyoC (BSY16_184): cytochrome o ubiquinol oxidase, subunit III [K02299]
* cyoD (BSY16_185): cytochrome o ubiquinol oxidase subunit IV [K02300]
* BSY16_2950: rbsD / FucU transport family protein [K02431; EC 5.1.3.29]
* BSY16_3153: rbsD / FucU transport family protein [K02431; EC 5.1.3.29]
* BSY16_6022: glucosamine-6-phosphate isomerases/6-phosphogluconolactonase family protein [K02564; EC 3.5.99.6]
* BSY16_5193: penicillin binding transpeptidase domain protein [K03587; EC 3.4.16.4]
* BSY16_614: penicillin binding transpeptidase domain protein [K03587; EC 3.4.16.4]
* mtgA (BSY16_3374): monofunctional biosynthetic peptidoglycan transglycosylase [K03814; EC 2.4.99.28]
* BSY16_518: pyridine nucleotide-disulfide oxidoreductase family protein [K03885; EC 1.6.5.9]
* BSY16_1477: penicillin-binding, 1A family protein [K05366; EC 2.4.99.28, 3.4.16.4]
* BSY16_1881: penicillin-binding, 1A family protein [K05366; EC 2.4.99.28, 3.4.16.4]
* BSY16_3052: penicillin-binding, 1A family protein [K05366; EC 2.4.99.28, 3.4.16.4]
* pbpC (BSY16_2607): penicillin-binding protein 1C [K05367; EC 2.4.99.28]
* BSY16_1231: D-alanyl-D-alanine carboxypeptidase family protein [K07258; EC 3.4.16.4]
* BSY16_2604: cytochrome c family protein [K08738]
* BSY16_294: cytochrome c family protein [K08738]
* ctaD (BSY16_4653): cytochrome c oxidase, subunit I [K15408; EC 7.1.1.9]
* BSY16_4887: N-acylglucosamine 2-epimerase family protein [K18479; EC 5.3.1.31]
* BSY16_5532: acyl-coenzyme A:6-aminopenicillanic acid acyl-transferase family protein [K19200]
* BSY16_4313: SCP-2 sterol transfer family protein [K24843]

Modules complete in this genome
* Valine/isoleucine biosynthesis, pyruvate => valine / 2-oxobutanoate => isoleucine (M00019)
* Serine biosynthesis, glycerate-3P => serine (M00020)
* Cysteine biosynthesis, serine => cysteine (M00021)
* Shikimate pathway, phosphoenolpyruvate + erythrose-4P => chorismate (M00022)
* Tryptophan biosynthesis, chorismate => tryptophan (M00023)
* Phenylalanine biosynthesis, chorismate => phenylpyruvate => phenylalanine (M00024)
* Tetrahydrofolate biosynthesis, GTP => THF (M00126)
* Histidine biosynthesis, PRPP => histidine (M00026)
* Ornithine biosynthesis, glutamate => ornithine (M00028)
* Pyrimidine degradation, uracil => beta-alanine, thymine => 3-aminoisobutanoate (M00046)
* De novo purine biosynthesis, PRPP + glutamine => IMP (M00048)
* Adenine ribonucleotide biosynthesis, IMP => ADP,ATP (M00049)
* Guanine ribonucleotide biosynthesis, IMP => GDP,GTP (M00050)
* Pyrimidine ribonucleotide biosynthesis, UMP => UDP/UTP,CDP/CTP (M00052)
* Cytochrome c oxidase, cbb3-type (M00156)
* Polyamine biosynthesis, arginine => ornithine => putrescine (M00134)
* Deoxyribonucleotide biosynthesis, ADP/GDP/CDP/UDP => dATP/dGTP/dCTP/dUTP (M00053)
* Leucine degradation, leucine => acetoacetate + acetyl-CoA (M00036)
* Tyrosine biosynthesis, chorismate => arogenate => tyrosine (M00040)
* beta-Oxidation, acyl-CoA synthesis (M00086)
* C1-unit interconversion, prokaryotes (M00140)
* Tyrosine degradation, tyrosine => homogentisate (M00044)
* Histidine degradation, histidine => N-formiminoglutamate => glutamate (M00045)
* NADH:quinone oxidoreductase, prokaryotes (M00144)
* Succinate dehydrogenase, prokaryotes (M00149)
* Citrate cycle, first carbon oxidation, oxaloacetate => 2-oxoglutarate (M00010)
* Citrate cycle, second carbon oxidation, 2-oxoglutarate => oxaloacetate (M00011)
* Glyoxylate cycle (M00012)
* Glycolysis, core module involving three-carbon compounds (M00002)
* Pentose phosphate pathway (Pentose phosphate cycle) (M00004)
* PRPP biosynthesis, ribose-5P => PRPP (M00005)
* Pentose phosphate pathway, oxidative phase, glucose-6P => ribulose-5P (M00006)
* NAD biosynthesis, aspartate => quinolinate => NAD (M00115)
* Glutathione biosynthesis, glutamate => glutathione (M00118)
* Pentose phosphate pathway, non-oxidative phase, fructose-6P => ribose-5P (M00007)
* Entner-Doudoroff pathway, glucose-6P => glyceraldehyde-3P + pyruvate (M00008)
* Citrate cycle (TCA cycle, Krebs cycle) (M00009)
* Proline biosynthesis, glutamate => proline (M00015)
* Lysine biosynthesis, succinyl-DAP pathway, aspartate => lysine (M00016)
* Threonine biosynthesis, aspartate => homoserine => threonine (M00018)
* Coenzyme A biosynthesis, pantothenate => CoA (M00120)
* Propanoyl-CoA metabolism, propanoyl-CoA => succinyl-CoA (M00741)
* Denitrification, nitrate => nitrogen (M00529)
* Cytochrome bc1 complex respiratory unit (M00151)
* Cytochrome c oxidase, prokaryotes (M00155)
* UDP-Glc biosynthesis, Glc => UDP-Glc (M00549)
* Galactonate degradation, De Ley-Doudoroff pathway, galactonate => glycerate-3P (M00552)
* Betaine biosynthesis, choline => betaine (M00555)
* Glycine cleavage system (M00621)
* Cytochrome o ubiquinol oxidase (M00417)
* Assimilatory nitrate reduction, nitrate => ammonia (M00531)
* Trehalose biosynthesis, D-glucose-1P => trehalose (M00565)
* Isoleucine biosynthesis, threonine => 2-oxobutanoate => isoleucine (M00570)
* F-type ATPase, prokaryotes and chloroplasts (M00157)
* Leucine biosynthesis, 2-oxoisovalerate => 2-oxoisocaproate (M00432)
* Fatty acid biosynthesis, initiation (M00082)
* Fatty acid biosynthesis, elongation (M00083)
* Pyruvate oxidation, pyruvate => acetyl-CoA (M00307)
* Phosphatidylcholine (PC) biosynthesis, PE => PC (M00091)
* Phosphatidylethanolamine (PE) biosynthesis, PA => PS => PE (M00093)
* CAM (Crassulacean acid metabolism), light (M00169)
* Arginine biosynthesis, ornithine => arginine (M00844)
* Glycogen biosynthesis, glucose-1P => glycogen/starch (M00854)
* Lipoic acid biosynthesis, plants and bacteria, octanoyl-ACP => dihydrolipoyl-E2/H (M00881)
* Molybdenum cofactor biosynthesis, GTP => molybdenum cofactor (M00880)
* Pyrimidine deoxyribonucleotide biosynthesis, UDP => dTTP (M00938)
* Betaine degradation, bacteria, betaine => pyruvate (M00975)
* Proline degradation, proline => glutamate (M00970)
* Guanine ribonucleotide degradation, GMP => Urate (M00959)
* Cobalamin biosynthesis, aerobic, uroporphyrinogen III => precorrin 2 => cobyrinate a,c-diamide (M00925)
* UDP-GlcNAc biosynthesis, prokaryotes, Fru-6P => UDP-GlcNAc (M00909)
* Adenine ribonucleotide degradation, AMP => Urate (M00958)
* Ectoine degradation, ectoine => aspartate (M00919)
* UDP-MurNAc biosynthesis, Fru-6P => UDP-MurNAc (M00995)
* GDP-L-Fuc biosynthesis, GDP-Man => GDP-L-Fuc (M01016)
* UDP-GlcA/GalA biosynthesis, UDP-Glc => UDP-GlcA => UDP-GalA (M00999)
* UDP-Galf biosynthesis, UDP-Glc => UDP-Galf (M01004)
